AGORA2 Fusobacterium gonidiaformans ATCC 25563: Citric acid cycle
Organism: Fusobacterium gonidiaformans ATCC 25563
12 reactions and 9 genes.

- FAD + Succinate <-> FADH2 + Fumarate in the cytosol. succinate dehydrogenase (EC 1.3.5.2), no gene assigned.
- Fumarate + H2O <-> L-malate in the cytosol. Fumarase (EC 4.2.1.2), encoded by 469615.3.peg.1142 or 469615.3.peg.1143.
- L-malate + NAD+ <-> H+ + NADH + Oxaloacetate in the cytosol. Malate Dehydrogenase (EC 1.1.1.299, 1.1.1.37), no gene assigned.
- Acetyl-CoA + H2O + Oxaloacetate -> Citrate + CoA + H+ in the cytosol. citrate synthase (EC 2.3.3.1, 2.3.3.16, 2.3.3.3), no gene assigned.
- Citrate <-> Isocitrate in the cytosol. Aconitase (EC 4.2.1.3), no gene assigned.
- Isocitrate + NADP+ -> 2-Oxoglutarate + CO2 + NADPH in the cytosol. Isocitrate Dehydrogenase (NADP) (EC 1.1.1.42), no gene assigned.
- Citrate -> Acetate + Oxaloacetate in the cytosol. Citrate Lyase (EC 4.1.3.6), encoded by 469615.3.peg.1160 and 469615.3.peg.1161 and 469615.3.peg.1162.
- ATP + Oxaloacetate -> ADP + CO2 + Phosphoenolpyruvate in the cytosol. phosphoenolpyruvate carboxykinase (EC 4.1.1.49), encoded by 469615.3.63_20.peg.
- L-malate + NAD+ -> CO2 + NADH + Pyruvate in the cytosol. malic enzyme (NAD) (EC 1.1.1.38), encoded by 469615.3.peg.1601.
- ATP + Bicarbonate + Pyruvate -> ADP + H+ + Oxaloacetate + phosphate in the cytosol. pyruvate carboxylase (EC 6.4.1.1), encoded by 469615.3.peg.1156 or 469615.3.peg.277.
- FADH2 + Ubiquinone-8 <-> FAD + Ubiquinol-8 in the cytosol. succinate dehyrdogenase (EC 1.3.99.1), no gene assigned.
- Ubiquinone-8 + Succinate -> Fumarate + Ubiquinol-8 in the cytosol. succinate dehydrogenase (irreversible) (EC 1.3.5.2), no gene assigned.

Genes: 469615.3.peg.1160, 469615.3.peg.1161, 469615.3.peg.1162, 469615.3.peg.1142, 469615.3.peg.1143, 469615.3.peg.1601, 469615.3.peg.1156, 469615.3.peg.277, 469615.3.63_20.peg